AGORA2 Escherichia coli 8 2524: Exchange/demand reaction
Organism: Escherichia coli 8 2524
575 reactions and 124 genes.

1. Demand for ATP, Cytosolic
   ATP + H2O => ADP + H+ + phosphate  (cytosol)
   MetaNetX MNXR892

2. DNA replication
   => DNA replication  (cytosol)
   Genes: BC58_RS22985 and (WP_001295576.1 or BC58_RS17285) and (WP_001281251.1 or BC58_RS11955) and BC58_RS03810 and BC58_RS24610 and unknown gene and (WP_000072067.1 or BC58_RS04350) and (BC58_RS11320 or WP_001193567.1 or WP_000016225.1 or BC58_RS07760 or WP_000833607.1 or WP_000918827.1 or WP_000833628.1) and unknown gene and (BC58_RS04335 or WP_000059116.1) and BC58_RS04340 and unknown genes and BC58_RS07915 and BC58_RS10870 and BC58_RS07990 and unknown gene and BC58_RS18935 and unknown gene and BC58_RS03205 and unknown gene and BC58_RS22230 and (BC58_RS00405 or WP_000290823.1 or WP_001276116.1 or WP_000126695.1 or BC58_RS00305 or BC58_RS28895 or BC58_RS02510 or BC58_RS32895 or WP_000126696.1)

3. Protein biosynthesis
   => Protein biosynthesis  (cytosol)
   Genes: BC58_RS09975 and BC58_RS14445 and BC58_RS24685 and BC58_RS06600 and BC58_RS06680 and BC58_RS06610 and BC58_RS10400 and BC58_RS06710 and BC58_RS07185 and BC58_RS06650 and BC58_RS22220 and BC58_RS02960 and BC58_RS07180 and BC58_RS18985 and BC58_RS06385 and BC58_RS06660 and (WP_000004459.1 or BC58_RS06755) and BC58_RS06595 and BC58_RS15210 and BC58_RS06625 and BC58_RS06665 and (BC58_RS23930 or BC58_RS06700) and BC58_RS0127965 and BC58_RS24590 and BC58_RS05295 and BC58_RS06670 and BC58_RS06615 and BC58_RS06675 and BC58_RS04960 and unknown gene and BC58_RS15225 and BC58_RS01805 and BC58_RS06645 and BC58_RS20765 and BC58_RS06725 and BC58_RS10915 and BC58_RS01550 and BC58_RS09960 and BC58_RS01800 and BC58_RS06605 and BC58_RS06560 and (BC58_RS23925 or BC58_RS19570 or BC58_RS03200) and BC58_RS15220 and unknown gene and BC58_RS06690 and BC58_RS06565 and unknown gene and BC58_RS02965 and BC58_RS06715 and BC58_RS06635 and BC58_RS06685 and BC58_RS15680 and BC58_RS09635 and BC58_RS15205 and BC58_RS07765 and BC58_RS05290 and BC58_RS12720 and BC58_RS06990 and BC58_RS22680 and BC58_RS25375 and unknown gene and BC58_RS0125545 and BC58_RS02970 and BC58_RS06630 and BC58_RS01810 and BC58_RS04955 and BC58_RS06995 and BC58_RS04330 and BC58_RS20590 and BC58_RS15215 and BC58_RS06705 and BC58_RS02150 and BC58_RS06620 and BC58_RS06655 and BC58_RS07285 and BC58_RS06640 and BC58_RS14395

4. RNA transcription
   => RNA transcription  (cytosol)
   Genes: BC58_RS09970 and (BC58_RS07755 or WP_000437371.1) and BC58_RS07810 and unknown gene and BC58_RS11490 and (BC58_RS04325 or WP_000239733.1) and BC58_RS10140 and BC58_RS02950 and (BC58_RS07265 or WP_001031057.1) and unknown gene and BC58_RS02955 and unknown gene and BC58_RS06720

Boundary reactions, cytosol, leaves the system: 4-Hydroxy-benzyl alcohol; 5-deoxyribose; 5-Methylthio-D-ribose; S-Adenosyl-4-methylthio-2-oxobutanoate; glycolaldehyde; Hydroquinone; Sodium; Biotin; 5-Deoxyadenosine; glycine betaine; KDO(2)-lipid IV(A) with laurate; [ThiS protein].

Boundary reactions, cytosol, both ways: 4,5-dihydroxy-2,3-pentanedione; Produced biomass; 5,6-Dimethylbenzimidazole; Sulfur; Thiocarboxy-[ThiS protein].

Boundary reactions, extracellular space, both ways: 1,5-Diaminopentane; 1-hydroxy S-ibuprofen; 1-hydroxy S-ibuprofen-glucuronide; 1-OH-midazolam-glucuronide; 1-OH-midazolam; 2-Dehydro-3-deoxy-D-gluconate; 2-Demethylmenaquinone 8; 2-hydroxy-atorvastatin-acid / ortho-hydroxy-atorvastatin acid; 2-hydroxy-atorvastatin-acyl-glucuronide; 2-hydroxy-atorvastatin-lactone / ortho-hydroxy-atorvastatin lactone; 2-hydroxy-atorvastatin-lactone-glucuronide; 2-hydroxy-S-ibuprofen; 2-hydroxy S-ibuprofen-glucuronide; 2-Oxobutanoate; 2-Hydroxycarbamazepine; 2-Hydroxy Carbamazepine Glucuronide; 2-Hydroxymetronidazole; 2-Hydroxymetronidazole Glucuronide; L-dopa; 3-hydroxy S-ibuprofen; 3-hydroxy S-ibuprofen-glucuronide; 3-methoxy-acetaminophen; 3-Hydroxycarbamazepine; 3-Hydroxy Carbamazepine Glucuronide; 3-Hydroxydesloratadine; 3-Hydroxydesloratadine Glucuronide; 3-Hydroxy N-Desethylamiodarone (3-Hydroxy_MDEA) (M8); 3-Hydroxy N-Desethylamiodarone Glucuronide (3-Hydroxy_MDEA_Glc) (M15); 3-Hydroxymorphinan; 3-Hydroxymorphinan O-Glucuronide; 4-Aminobutanoate; 4-Aminobenzoate; 4-Dehydroxytempol; 4-Dehydroxytempol 1-O-Glucuronide; 4-OH-midazolam-glucuronide; 4-Hydroxydiclofenac; 4-Hydroxydiclofenac Glucuronide; 4-Hydroxybenzyl Ketoprofen; 4-Hydroxybenzyl Ketoprofen Glucuronide; 4-Hydroxy Levamisole (M1); 4-Hydroxy Levamisole Glucuronide; 4-Hydroxymethamphetamine; 4-Hydroxymethamphetamine Glucuronide; 4-Hydroxypropanolol; 4-Hydroxypropranolol Glucuronide; 4-Hydroxytriazolam; 4-Hydroxy Triazolam Glucuronide; 4-Hydroxyvoriconazole; 4-Hydroxyvoriconazole Glucuronide; 4-OH-midazolam; 5-Aminosalicylic Acid (Mesalamine); 5-Fluorouracil; 5-Methyltetrahydrofolate; 5-Hydroxy-Sulfapyridine; 5-Hydroxy-Sulfapyridine-O-Glucuronide; 5-hydroxy-fluvastatin; 5-hydroxy-fluvastatin-glucuronide; 6-beta-OH-gliclazide; 6-beta-OH-gliclazide-glucuronide; 6-hydroxy-fluvastatin; 6-hydroxy-fluvastatin-glucuronide; 7-Aminoclonazepam; 7-beta-OH-gliclazide; 7-beta-OH-gliclazide-glucuronide; 7-Dehydrochenodeoxycholate; 3alpha,12alpha-Dihydroxy-7-oxo-5beta-cholanate; 7-hydroxy-Efavirenz; 7-hydroxy-Efavirenz Glucuronide; 8,14-Dihydroxyefavirenz; 8,14-Dihydroxyefavirenz Glucuronide; 8-hydroxy-Efavirenz; 8-hydroxy-Efavirenz Glucuronide; chenodeoxycholate; L-cysteate(1-); N-Hydroxylated Phenacetin; N-Hydroxylated Phenacetin Glucuronide; R-6-Hydroxywarfarin; R-6-Hydroxywarfarin Glucuronate; R-7-Hydroxywarfarin; R-7-Hydroxy Warfarin Glucuronate; R-8-Hydroxywarfarin; R-8-Hydroxywarfarin Glucuronate; S-4-Hydroxywarfarin; S-4-Hydroxywarfarin Glucuronate; S-6-Hydroxywarfarin; S-6-Hydroxywarfarin Glucuronate; Acetate; N-Acetyl-5-Aminosalicylic Acid; Acetyl 4-Aminobenzoylglycine; Acetyl 4-Aminobenzoylglycine Glucuronide; Acetaldehyde; N-acetyl-D-glucosamine; N-Acetylisoniazid; acetaminophen/ paracetamol; Acetaminophen Glucuronide; Acetaminophen glucuronide; Adenosine; Adenosylcobalamin; 2-Oxoglutarate; D-alanine; L-alanine; L-alanyl-L-aspartate; L-alanyl-L-glutamine; L-alanyl-L-glutamate; L-alanylglycine; L-alanyl-L-histidine; L-alanyl-L-leucine; L-alanyl-L-threonine; Allantoin; 4-Hydroxyalprazolam; 4-Hydroxyalprazolam Glucuronide; Alpha-Hydroxyalprazolam; Alpha-Hydroxyalprazolam Glucuronide; Desmethylalfentanil (AM14); Desmethylalfentanil Glucuronide (AM14 Glucuronide); AM1c (cyclosporine); AM1c-glucuronide (cyclosporine); N-(4-Hydroxyphenyl)Propanamide (AM5); N-(4-Hydroxyphenyl)Propanamide Glucuronide (AM5 Glucuronide); Desmethylnoralfentanil (AM6); Desmethylnoralfentanil Glucuronide (AM6 Glucuronide); Amiodarone; Carboxylamiodarone (M12); Carboxylamiodarone Glucuronide (M19); Amiodarone Glucuronide (M16); 4-Aminobenzoylglycine; 4-Aminobenzoylglycine Glucuronide; Oxidation Product Of M3 M6; Amantadine M6 Glucuronide; 7-Amino Nitrozepam; L-arabinose; Arbutin; L-arginine; L-asparagine; arsenite; arsenate; L-aspartate; atorvastatin-acid; atorvastatin-acyl-glucuronide / G2; atorvastatin-ether-glucuronide -G1; atorvastatin-lactone; atorvastatin-lactone-ether-glucuronide / G3; (Bis-(P-Hydroxyphenyl)-Pyridyl-2-Methane; Bis-(P-Hydroxy-Phenyl)-Pyridyl-2-Methane Glucuronide; BILR 355; BILR M10; BILR M12; BILR M14; BILR M15; BILR M16.

Boundary reactions, extracellular space, both ways: BILR M7; Bosentan; Bosentan Glucuronide; Biotin; butanesulfonate; benzoate; Benzoic Acid Glucuronide; Benzamide; calcium(2+); S-carboxy ibuprofen; S-carboxy ibuprofen glucuronide; Cob(I)alamin; Cob(II)alamin; Carbamazepine; Carbamazepine Glucuronide; Cadmium; CD6168; CD6168 Glucuronide; L-cysteinylglycine; Chloramphenicol; Chloramphenicol 3-Glucuronide; Choline; Cholate; Citrate; Chloride; Celecoxib; Carboxycelecoxib; Carboxycelecoxib Glucuronide; Celecoxib Glucuronide; Clopidogrel Carboxylic Acid; Clopidogrel Acyl-Beta-D-Glucuronide; Carbon dioxide; Co2+; L-Carnitine; cerivastatin-M1; cerivastatin-M23; cytosine; crotonobetaine; Cu2+; cerivastatin-M1-glucuronide; cerivastatin-M23-glucuronide; Cyanate; Cytidine; Clonazepam; Deaminated Amiodarone (M5); Deaminated Amiodarone Glucuronide (M14); 2-deoxyadenosine; Diclofenac; Diclofenac Acyl Glucuronide; deoxycholic acid; Deoxycytidine; Di-N-Desethylamiodarone (DDEA); Di-N-Desethylamiodarone Glucuronide Conjugate (DDEA_Glc); Desmethylastemizole; Desmethylastemozole Glucuronide; Gemcitabine; 2,2-Difluorodeoxyuridine; glycochenodeoxycholate; Deoxyguanosine; 2,3-dihydroxicinnamic acid; 3-(2,3-Dihydroxyphenyl)propanoate; Digoxin; Digoxin 16-Glucuronide; Deoxyinosine; Deleobuvir; Deleobuvir Glucuronide; Dimethylamine; Dimethyl sulfide; Dimethyl sulfoxide; 5-O-Desmethyl Donepezil; 6-O-Desmethyldonepezil; Donepezil Metabolite M11; Donepezil Metabolite M12; Donepezil Metabolite M13; Donepezil Metabolite M14; Donepezil Metabolite M9; Etravarine Dihydroxylated (M4, M5, M6); Etravarine Dihydroxylated Glucuronide; Dihydroxyvoriconazole; Dihydroxyvoriconazole Glucuronide; Dopamine; 2-deoxy-D-ribose; Deoxyuridine; Dextrorphan; Dextrorphan O-Glucuronide; Efavirenz; Efavirenz Glucuronide; Eltrombopag; Eltrombopag Glucuronide (M2); Eltrombopag M3 (Glucuronide Conjugate); Eltrombopag M4 (Glucuronide Conjugate); Estradiol c; 17beta-estradiol 3-glucosiduronic acid; Estriol c; 16-Glucuronide-estriol; Estrone cytosol; estrone 3-glucosiduronic acid; Ethanolamine; ethanesulfonate; Ethanol; Ezetimibe; Ezetimibe Glucuronide; formaldehyde; 5-Fluorocytosine; Fe2+; Fe3+; Ferrichrome; Folate; Formate; D-Fructose; D-Fructuronate; L-Fucose 1-phosphate; Fumarate; fluvastatin; fluvstatin-glucuronide; des-isopropyl-dihydro-fluvastatin-tetranor; des-isopropyl-dihydro-fluvastatin-tetranor-glucuronide; D-Glucose 6-phosphate; D-Galactose; D-Galactarate; D-Galactonate; galactitol; D-Galacturonate; D-Glucosamine; gamma-butyrobetaine; glycocholate; glucuronide-conjugate of 3-methoxy-acetaminophen; D-glucose; D-gluconate; D-glucarate(2-); D-glucuronate; L-glutamine; Galantamine; Galantamine Glucuronide; L-glutamate; Glycine; Glycyl-L-asparagine; Glycyl-L-aspartate; glycine betaine; Glycerol; Glycerol 3-phosphate; Gly-Cys; Glycyl-L-glutamine; Glycyl-L-glutamate; Glycylleucine; Glycyl-L-methionine; Glycylphenylalanine; Glycylproline; Glycyl-L-tyrosine; Gemfibrozil.

Boundary reactions, extracellular space, both ways: Gemfibrozil 1-O-Beta-Glucuronide; Gemfibrozil M1 (4-Ring Hydroxylated Metabolite); Gemfibrozil M2 (Benzyl Alcohol Metabolite); Gemfibrozil M3 (Benzoic Acid Metabolite); M3 Glucuronide; M2 Glucuronide; M1 Glucuronide; Guanosine; glucuronide-thiomethyl-acetaminophen conjugate; proton; Hydrogen; Water; Hexadecanoate (n-C16:0); hexanesulfonate; Hg2+; L-histidine; Hesperetin; Hesperetin 3,7-Diglucuronide; Hesperetin 3-O-Glucuronide (Aglycone Of Hesperidin); Hesperetin 3-O-Sulfate; Hesperetin 3-O-Glucuronide 7-Sulfate; Hesperetin 7-O-Glucuronide (Aglycone Of Hesperidin); Hesperetin 7-O-Sulfate; Hesperetin 7-O-Glucuronide 3-Sulfate; Hypoxanthine; ibuprofen-S; ibuprofen acyl glucuronide; L-Idonate; L-isoleucine; Indomethacin; Indomethacin Glucuronide; indole-3-acetate; Indole; Inosine; Indinavir; Indanyl Glucuronide M1; Isethionic acid; Isoniazid; Isosorbide 5-Mononitrate; Isosorbide 5-Mononitrate 2-Beta-D-Glucuronide; potassium; Ketoprofen (2-(3-Benzoylphenyl)Propionic Acid); Ketoprofen Glucuronide; D-lactate; L-lactate; Lactulose; Lactose; L-leucine; Losartan-E3174/ losartan-M6; Losartan; Losartan-N1-glucuronide; Losartan-M4 (glucuronide derivative); Losartan-N2-glucuronide / Losartan-M7; L-lysine; L-malate; Maltose; Maltohexaose; maltotriose; D-Mannose; D-Mannose 6-phosphate; mannotriose (beta-1,4); Midazolam; Midazolam Glucuronide; Midazolam-Glucuronide; Melibiose; methanol; D-Methionine; L-methionine; L-methionyl-L-alanine; L-methionine-R-sulfoxide; L-Methionine Sulfoxide; magnesium; Misonidazole; Misonidazole Glucuronide; Mn2+; D-Mannitol; 3-(n-Morpholino)Propanesulfonic Acid; Menaquinone 7; Menaquinone 8; Morphine; Morphine 3-Glucuronide; Morphine 6-Glucuronide; methanesulfonate; Metronidazole; Metronidazole Beta-D-Glucuronide; Sodium; Nicotinate; Nicotinamide; Nitrosochloramphenicol; Ammonium; NMN; Nitrite; Nitrate; Nisoldipine (M5); Nisoldipine (M5) Glucuronide; Norverapamil; Norverapamil Glucuronide; Nitrazepam, Benzalin, Neozepam; O2; octadecanoate (n-C18:0); O-Desmethylepigalantamine; O-Desmethylepigalantamine Glucuronide; O-Desmethylgalantamine; O-Desmethylgalantamine Glucuronide; Etravarine Monohydroxylated (M1, M2, M3); Etravarine Monohydroxylated Glucuronide (M7); P-Hydroxyphenobarbital; Phenobarbital O-Glucuronide; Ornithine; oxalate(2-); phenylacetate; Lead; p-Cresol; L-phenylalanine; Protoheme; p-hydroxyphenylpropionic acid; 3-(3-Hydroxyphenyl)Propionate Glucuronide; Phenacetin Glucuronide; hydrogenphosphate; Pimelate; (R)-Pantothenate; Propionate; Diphosphate; Phenylpropanoate; L-proline; Probenecid; Probenecid Acyl Beta-D-Glucuronide; Prontosil; Prontosil Glucuronide; Propranolol; Propranolol Glucuronide; Paroxetine Mi; Paroxetine Mii; Paroxetine Mii Glucuronide; Paroxetine Mi Glucuronide; Putrescine; pitavastatin; pitavastatin-glucuronide; pravastatin; pravastatin glucuronide; Pyridoxamine; Pyridoxal; Pyridoxine; R406; Lactam N-Glucuronide Of R406; R529; Glucuronide R529; R788 (Fostamatinib); Regorafenib; regorafenib-N-ß-glucuronide.

Boundary reactions, extracellular space, both ways: Repaglinide; Repaglinide Acyl-Beta-D-Glucuronide; D-ribose; Riboflavin; SKF 104557 (N-Despropyl Ropinirole); SKF 104557 Carbamyl Glucuronide; SKF 96990; SKF 96990 Glucuronide; Hydroxy Ropinirole; SKF 89124 Glucuronide; rosuvastatin; rosuvastatin-glucuronide; Salicin; Sb-611855 (Intermediate Of M3); Sb_Y (Intermediate Of M4); D-glucitol; SCH 488128; SCH 57871; SCH 57871 Glucuronide; selenate; selenite; D-serine; L-serine; Nw 1689 (N-Dealkylated Safinamide); Nw 1689 Acyl Glucuronide; Sulfathiazole; Sulfathiazole Glucuronide; Siroheme; simvastatin-acyl-glucuronide; 2-Sulfamoylacetylphenol; 2-Sulfamoylacetylphenol Glucuronide; simvastatin dihydroxy acid form; SN-38; SN38 glucuronide; sulfate; Spermidine; Sulfinpyrazone; Sulfinpyrazone Glucuronide; Sulfinpyrazone Sulfone; Sulfinpyrazone Sulfone Glucuronide; Sitagliptin; Sitagliptin M3 (Ether Glucuronide Conjugate Of A Hydroxylated Derivative); Sitagliptin M4 (N-Carbomyl Glucuronide Conjugate); Succinate; Sucrose; sulfoacetate; D-Tagaturonate; N-(2-Methyl-3-Chlorophenyl)-Anthranilic Acid; Taurine; taurocholate; taurochenodeoxycholate; Taurodeoxycholic acid; Troglitazone; Troglitazone Glucuronide; 5,6,7,8-Tetrahydrofolate; Thiamin; L-threonine; thiomethyl-sulphoxide-conjugate-acetaminophen; Thymidine; Tolfenamic Acid; Tolfenamic Acid 1A; Tolfenamic Acid 1B; Tolfenamic Acid 1X; Tolfenamic Acid 2; Tolfenamic Acid 2A; Tolfenamic Acid 3; Tolfenamic Acid 4; N-(2-Hydroxymethyl-3-Chlorophenyl)-Anthranilic Acid; N-(2-Hydroxymethyl-3-Chloro-4-Hydroxyphenyl)-Anthranilic Acid; N-(2-Formyl-3-Chlorophenyl) Anthranilic Acid; N-(2-Methyl-3- Chloro-4-Hydroxyphenyl)-Anthranilic Acid; Tolfenamic Acid M4A; N-(2-Methyl-3-Chloro-5-Hydroxyphenyl)-Anthranilic Acid; Tolfenamic Acid M5A; Tolfenamic Acid M5B; N-(2-Carboxy-3-Chlorophenyl)-Anthranilic Acid; N-(2-Methyl-3-Chloro-4-Metoxyphenyl)-Anthranilic Acid; Telmisartan; Telmisartan Glucuronide; trimethylamine; thiomethyl-conjugate-acetaminophen; Trimethylamine N-oxide; Tolcapone; Tolcapone N-Acetyl Amino Metabolite; Tolcapone N-Acetyl Amino Glucuronide; Tolcapone Amine Derivative; Tolcapone Amine Glucuronide; Tolcapone 3-Beta-D-Glucuronide; Tempol 1-O-Glucuronide And 4-O-Glucoside; Tempol 4-O-Glucoside; Tempol 4-O-Glucuronide; Tempol Hydroxylamine; Trehalose; L-tryptophan; thiomethyl-sulphoxide-acetaminophen-glucuronide; thiosulfate(2-); tetradecanoate (n-C14:0); L-tyrosine; uracil; Uridine; L-valine; Xanthine; aldehydo-D-xylose; Zinc.